Generated by homology with MetaCyc database (JunGeng/Microbiota-D3): glycolysis III (from glucose)
Organism: Bifidobacterium adolescentis ATCC 15703
9 reactions and 9 genes.

reaction | equation | compartment | EC | gene rule | PMID
RXN-15513: 2,3-bisphosphoglycerate-dependent phosphoglycerate mutase | 2-phospho-D-glycerate ⇌ 3-phospho-D-glycerate | system | 5.4.2.11 | BAD_RS02010 | -
PHOSGLYPHOS-RXN: phosphoglycerate kinase;3-phosphoglycerate kinase | ATP + 3-phospho-D-glycerate ⇌ ADP + 3-phospho-D-glyceroyl-phosphate | system | 2.7.2.3 | BAD_RS04470 or tpiA | -
GAPOXNPHOSPHN-RXN: glyceraldehyde-3-phosphate dehydrogenase;NAD-dependent glyceraldehyde-3-phosphate dehydrogenase;NAD+-dependent glyceraldehyde-3-phosphate dehydrogenase;glyceraldehyde 3-phosphate dehydrogenase | D-glyceraldehyde 3-phosphate + NAD+ + phosphate ⇌ 3-phospho-D-glyceroyl-phosphate + NADH + H+ | system | 1.2.1.12 | gap | -
GLUCOKIN-RXN: glucokinase;alpha-D-glucopyranose 6-kinase;ATP:D-glucose 6-phosphotransferase;hexokinase | ATP + D-Glucose → ADP + D-glucose-6-phosphate + H+ | system | 2.7.1.1, 2.7.1.2 | BAD_RS05815 | -
PGLUCISOM-RXN: phosphohexose isomerase;phosphoglucose isomerase;glucose-6-phosphate isomerase;Glucose-6-phosphate isomerase;glucose 6-phosphate isomerase | D-glucose-6-phosphate ⇌ beta-D-fructofuranose 6-phosphate | system | 5.3.1.9 | pgi | -
F16ALDOLASE-RXN: fructose-bisphosphate aldolase;fructose-1,6-bisphosphate aldolase;D-fructose-1,6-bisphosphate D-glyceraldehyde-3-phosphate-lyase (glycerone-phosphate-forming);fructose bisphosphate aldolase;D-fructose 1,6-bisphosphate aldolase | beta-D-fructose 1,6-bisphosphate ⇌ glycerone phosphate + D-glyceraldehyde 3-phosphate | system | 4.1.2.13 | fbaA | -
TRIOSEPISOMERIZATION-RXN: triose phosphate isomerase;D-glyceraldehyde-3-phosphate aldose-ketose-isomerase;triosephosphate isomerase;triose-phosphate isomerase | D-glyceraldehyde 3-phosphate ⇌ glycerone phosphate | system | 5.3.1.1 | BAD_RS04470 or tpiA | -
2PGADEHYDRAT-RXN: enolase;phosphoglycerate enolase;phosphopyruvate hydratase | 2-phospho-D-glycerate ⇌ phosphoenolpyruvate + H2O | system | 4.2.1.11 | eno | -
PEPDEPHOS-RXN: pyruvate kinase | ADP + phosphoenolpyruvate + H+ → ATP + pyruvate | system | 2.7.1.40 | pyk | -